One subsystem of KBase model GCF_000166395.1, a genome-scale metabolic model of Leadbetterella byssophila DSM 17132: 5 reactions and 3 genes.
The model file names no subsystems; reactions are grouped by the subsystem or pathway that their identifiers have in BiGG, VMH, KEGG or MetaCyc, so a group may be only a fragment of its pathway.

reaction | equation | compartment | EC | gene rule | PMID
2-Methyl-3-oxopropanoate:NAD+ oxidoreductase (CoA-propanoylating) | NAD + CoA + 3-Oxo-2-methylpropanoate <=> NADH + CO2 + Propionyl-CoA | cytosol | 1.2.1.27 | LBYS_RS00095 | -
Propanoate:CoA ligase (ADP-forming) | ATP + CoA + Propionate <=> ADP + Phosphate + Propionyl-CoA | cytosol | 6.2.1.13 | LBYS_RS15675 | -
glycerone-phosphate phosphate-lyase (methylglyoxal-forming) | Glycerone-phosphate => Phosphate + 2-Oxopropanal | cytosol | 4.2.3.3 | LBYS_RS05850 | -
ATP:propanoate adenylyltransferase | PPi + Propionyladenylate => ATP + Propionate | cytosol | 6.2.1.1, 6.2.1.17 | LBYS_RS15675 | -
Propionyladenylate:CoA propionyltransferase | CoA + Propionyladenylate => AMP + H+ + Propionyl-CoA | cytosol | 6.2.1.1, 6.2.1.17 | LBYS_RS15675 | -

Genes: LBYS_RS00095, LBYS_RS05850, LBYS_RS15675

Subsystem: Propanoate metabolism